kegg:Metabolic pathways in Pseudomonas putida KT2440 (part 1 of 2)
Subsystem of Pseudomonas putida KT2440 merged with RP_model_1_4 (brsynth/rptools), a genome-scale metabolic model of Pseudomonas putida KT2440. It holds 432 reactions and 393 genes.

1. R10A77C5A, EC 2.7.1.49
   ATP + 4-amino-5-hydroxymethyl-2-methylpyrimidine → H(+) + ADP + 4-amino-2-methyl-5-(phosphooxymethyl)pyrimidine  (cytoplasm)
   Genes: Q88DP2_PSEPK

2. R81D753DC, EC 2.7.4.7
   ATP + 4-amino-2-methyl-5-(phosphooxymethyl)pyrimidine → 4-amino-2-methyl-5-(diphosphonooxymethyl)pyrimidine + ADP  (cytoplasm)
   Genes: Q88DP2_PSEPK

3. R11895B3D, EC 2.4.2.17
   diphosphate + 1-(5-phospho-beta-D-ribosyl)-ATP ⇌ ATP + 5-phospho-alpha-D-ribose 1-diphosphate  (cytoplasm)
   Genes: HIS1_PSEPK

4. R10DA26CA, EC 2.4.2.18
   anthranilate + 5-phospho-alpha-D-ribose 1-diphosphate → diphosphate + N-(5-phospho-beta-D-ribosyl)anthranilate  (cytoplasm)
   Genes: TRPD_PSEPK

5. R19DC042B, EC 5.3.1.24
   1-(2-carboxyphenylamino)-1-deoxy-D-ribulose 5-phosphate ⇌ N-(5-phospho-beta-D-ribosyl)anthranilate  (cytoplasm)
   Genes: TRPF_PSEPK

6. R1C260C6A, EC 2.4.2.10
   diphosphate + orotidine 5'-phosphate(3-) ⇌ orotate + 5-phospho-alpha-D-ribose 1-diphosphate  (cytoplasm)
   Genes: PYRE_PSEPK

7. R36C11FB5, EC 2.4.2.22, 2.4.2.7, 2.4.2.8
   guanine + 5-phospho-alpha-D-ribose 1-diphosphate → diphosphate + GMP  (cytoplasm)
   Genes: Q88PV1_PSEPK

8. R455A49C3, EC 2.7.4.8
   GMP + ATP ⇌ GDP + ADP  (cytoplasm)
   Genes: KGUA_PSEPK

9. RA22B3905, EC 3.1.3.5
   GMP + H2O → guanosine + phosphate  (cytoplasm)
   Genes: SURE_PSEPK

10. R466535EF, EC 6.3.4.21
   H2O + nicotinate + ATP + 5-phospho-alpha-D-ribose 1-diphosphate → diphosphate + nicotinate beta-D-ribonucleotide + ADP + phosphate  (cytoplasm)
   Genes: PNCB_PSEPK

11. RBC409419, EC 2.4.2.21
   5,6-dimethylbenzimidazole + nicotinate beta-D-ribonucleotide → H(+) + alpha-ribazole 5'-phosphate + nicotinate  (cytoplasm)
   Genes: COBT_PSEPK

12. RA8497557, EC 3.1.3.73
   alpha-ribazole 5'-phosphate + H2O → alpha-ribazole + phosphate  (cytoplasm)
   Genes: Q88M94_PSEPK

13. R83229072, EC 2.7.8.26
   H(+) + adenosylcob(III)inamide-GDP + alpha-ribazole → GMP + Calomide  (cytoplasm)
   Genes: COBS_PSEPK

14. RF1991C64, EC 2.7.7.1, 2.7.7.18
   diphosphate + deamido-NAD(+) ⇌ H(+) + nicotinate beta-D-ribonucleotide + ATP  (cytoplasm)
   Genes: NADD_PSEPK

15. R5714A26, EC 2.4.2.8
   hypoxanthine + 5-phospho-alpha-D-ribose 1-diphosphate → diphosphate + IMP  (cytoplasm)
   Genes: Q88PV1_PSEPK

16. R26F0C5C0, EC 2.1.2.3, 3.5.4.10
   IMP + H2O ⇌ 5-formamido-1-(5-phospho-D-ribosyl)imidazole-4-carboxamide(2-)  (cytoplasm)
   Genes: PUR9_PSEPK

17. R52A90450, EC 2.1.2.3
   (6S)-10-formyltetrahydrofolate + 5-amino-1-(5-phospho-D-ribosyl)imidazole-4-carboxamide ⇌ 5-formamido-1-(5-phospho-D-ribosyl)imidazole-4-carboxamide(2-) + (6S)-5,6,7,8-tetrahydrofolate  (cytoplasm)
   Genes: PUR9_PSEPK

18. R33AD4AE6, EC 2.1.2.1
   (6R)-5,10-methylenetetrahydrofolate + H2O + glycine ⇌ L-serine + (6S)-5,6,7,8-tetrahydrofolate  (cytoplasm)
   Genes: GLYA1_PSEPK or GLYA2_PSEPK

19. R14957F70, EC 4.2.1.20
   H2O + D-glyceraldehyde 3-phosphate + L-tryptophan ⇌ L-serine + (1S,2R)-1-C-(indol-3-yl)glycerol 3-phosphate  (cytoplasm)
   Genes: TRPA_PSEPK and TRPB_PSEPK

20. R5F46211E, EC 2.3.1.30
   CoA + O-acetyl-L-serine ⇌ acetyl-CoA + L-serine  (cytoplasm)
   Genes: Q88PL0_PSEPK

21. R184BBAEB, EC 2.3.1.180
   H(+) + carboxyacetyl-[acyl-carrier protein] + acetyl-CoA → CoA + acetoacetyl-[acyl-carrier protein] + CO2  (cytoplasm)
   Genes: Q88ES4_PSEPK

22. R1BD00C68, EC 6.4.1.2
   H(+) + malonyl-CoA + ADP + phosphate ⇌ acetyl-CoA + ATP + hydrogencarbonate  (cytoplasm)
   Genes: ACCA_PSEPK and ACCD_PSEPK and Q88QD5_PSEPK and Q88QD6_PSEPK

23. R3662C7FC, EC 6.2.1.1
   diphosphate + AMP + acetyl-CoA ⇌ CoA + acetate + ATP  (cytoplasm)
   Genes: ACSA1_PSEPK or ACSA2_PSEPK

24. R3E60B554, EC 2.7.2.1, 2.7.2.15
   acetate + ATP ⇌ acetyl phosphate + ADP  (cytoplasm)

25. REA1C9317, EC 2.3.1.8
   CoA + acetyl phosphate ⇌ acetyl-CoA + phosphate  (cytoplasm)
   Genes: PTA_PSEPK

26. R43732CB3_2, EC 2.3.1.9
   CoA + acetoacetyl-CoA ⇌ 2 acetyl-CoA  (cytoplasm)
   Genes: Q88L84_PSEPK

27. R52DA2DF9, EC 2.3.1.157
   acetyl-CoA + alpha-D-glucosamine 1-phosphate → H(+) + CoA + N-acetyl-alpha-D-glucosamine 1-phosphate  (cytoplasm)
   Genes: GLMU_PSEPK

28. RCEB7D709, EC 2.7.7.23
   H(+) + UTP + N-acetyl-alpha-D-glucosamine 1-phosphate → diphosphate + UDP-N-acetyl-alpha-D-glucosamine  (cytoplasm)
   Genes: GLMU_PSEPK

29. R802C2BCE, EC 2.5.1.7
   UDP-N-acetyl-alpha-D-glucosamine + phosphoenolpyruvate → UDP-N-acetyl-3-O-(1-carboxyvinyl)-alpha-D-glucosamine + phosphate  (cytoplasm)
   Genes: MURA_PSEPK

30. R30601BA8, EC 1.3.1.98
   H(+) + UDP-N-acetyl-3-O-(1-carboxyvinyl)-alpha-D-glucosamine + NADPH → NADP(+) + UDP-N-acetyl-alpha-D-muramate  (cytoplasm)
   Genes: MURB_PSEPK

31. R2FBEFD7C, EC 1.1.1.100, 2.3.1.-, 2.3.1.85, 2.3.1.86
   H(+) + 3-Oxohexanoyl-[acp] + NADPH ⇌ (R)-3-Hydroxyhexanoyl-[acp] + NADP(+)  (cytoplasm)
   Genes: Q88LL6_PSEPK

32. RE2A826BD, EC 2.3.1.-, 2.3.1.85, 2.3.1.86, 4.2.1.58, 4.2.1.59
   (R)-3-Hydroxyhexanoyl-[acp] → H2O + trans-Hex-2-enoyl-[acp]  (cytoplasm)
   Genes: FABA_PSEPK or FABZ_PSEPK

33. R421417F6, EC 1.1.1.100, 2.3.1.-, 2.3.1.85, 2.3.1.86
   3-Oxotetradecanoyl-[acp] + NADPH ⇌ NADP(+) + HMA  (cytoplasm)
   Genes: Q88LL6_PSEPK

34. R455D53D6, EC 1.1.1.100, 2.3.1.-, 2.3.1.85, 2.3.1.86
   R-3-hydroxypalmitoyl-acyl-carrierprotein- + NADP(+) ⇌ 3-oxopalmitoyl-[acyl-carrier protein] + NADPH  (cytoplasm)
   Genes: Q88LL6_PSEPK

35. R5148B89F, EC 1.5.1.3
   H(+) + 7,8-dihydrofolate + NADPH ⇌ NADP(+) + (6S)-5,6,7,8-tetrahydrofolate  (cytoplasm)
   Genes: Q88CP8_PSEPK

36. R543D9FD7, EC 1.5.1.5
   (6R)-5,10-methylenetetrahydrofolate + NADP(+) ⇌ 5,10-methenyltetrahydrofolate + NADPH  (cytoplasm)
   Genes: FOLD1_PSEPK or FOLD2_PSEPK

37. R96290CDA, EC 1.5.1.15, 3.5.4.9
   H(+) + (6S)-10-formyltetrahydrofolate ⇌ H2O + 5,10-methenyltetrahydrofolate  (cytoplasm)
   Genes: FOLD1_PSEPK or FOLD2_PSEPK

38. R6922C0AF, EC 1.6.1.1, 1.6.1.2, 1.6.1.3
   NADH + NADP(+) ⇌ NADPH + NAD(+)  (cytoplasm)
   Genes: STHA_PSEPK

39. R15A1E157, EC 1.1.1.21, 1.1.1.90
   3-methylbenzyl alcohol + NAD(+) → H(+) + NADH + m-tolualdehyde  (cytoplasm)
   Genes: pWW0_128

40. R1AFE463C, EC 1.2.1.31
   H2O + NAD(+) + (S)-2-amino-6-oxohexanoate → 2 H(+) + NADH + L-2-aminoadipate  (cytoplasm)
   Genes: Q88CC3_PSEPK

41. R47B7A297, EC 2.6.1.39
   2-oxoglutarate + L-2-aminoadipate ⇌ 2-oxoadipate + L-glutamate  (cytoplasm)

42. R16FBD0E6, EC 2.6.1.42, 2.6.1.6
   L-valine + 2-oxoglutarate ⇌ 3-methyl-2-oxobutanoate + L-glutamate  (cytoplasm)
   Genes: Q88H54_PSEPK

43. R500176AE, EC 2.1.2.11
   (6R)-5,10-methylenetetrahydrofolate + H2O + 3-methyl-2-oxobutanoate → (6S)-5,6,7,8-tetrahydrofolate + 2-dehydropantoate  (cytoplasm)
   Genes: PANB_PSEPK

44. RA6E23FBB, EC 2.1.2.2
   H(+) + N(2)-formyl-N(1)-(5-phospho-D-ribosyl)glycinamide(2-) + (6S)-5,6,7,8-tetrahydrofolate ⇌ (6S)-10-formyltetrahydrofolate + N(1)-(5-phospho-D-ribosyl)glycinamide(1-)  (cytoplasm)
   Genes: Q88MB0_PSEPK

45. RD2EBF8F3, EC 2.1.1.13
   homocysteine zwitterion + (6S)-5-methyl-5,6,7,8-tetrahydrofolate ⇌ L-methionine + (6S)-5,6,7,8-tetrahydrofolate  (cytoplasm)
   Genes: Q88KB5_PSEPK

46. R276A6E5E, EC 2.5.1.6
   H2O + ATP + L-methionine → diphosphate + S-adenosyl-L-methionine + phosphate  (cytoplasm)
   Genes: METK_PSEPK

47. R28D0E649, EC 2.1.1.133
   precorrin-4 + S-adenosyl-L-methionine → precorrin-5 + S-adenosyl-L-homocysteine  (cytoplasm)
   Genes: Q88HF0_PSEPK

48. R314DFEED, EC 2.1.1.152
   precorrin-5 + S-adenosyl-L-methionine + H2O → 2 H(+) + precorrin-6A + S-adenosyl-L-homocysteine + acetate  (cytoplasm)
   Genes: Q88GG1_PSEPK

49. RB1781A0A, EC 1.3.1.54
   2 H(+) + precorrin-6A + NADPH → precorrin-6B + NADP(+)  (cytoplasm)
   Genes: Q88DJ3_PSEPK

50. R42DD0B4D, EC 2.1.1.132
   precorrin-6B + 2 S-adenosyl-L-methionine → 3 H(+) + CO2 + precorrin-8X + 2 S-adenosyl-L-homocysteine  (cytoplasm)
   Genes: Q88DJ5_PSEPK

51. R3880A67D, EC 5.4.99.61
   3 H(+) + precorrin-8X → hydrogenobyrinate  (cytoplasm)
   Genes: Q88DJ7_PSEPK

52. R6EF38510, EC 1.2.1.16, 1.2.1.79
   succinate semialdehyde + H2O + NADP(+) ⇌ 2 H(+) + succinate + NADPH  (cytoplasm)
   Genes: DAVD_PSEPK

53. R8261C1C5, EC 2.5.1.-, 2.5.1.48
   homocysteine zwitterion + succinate ⇌ O-succinyl-L-homoserine + hydrogen sulfide  (cytoplasm)
   Genes: Q88E72_PSEPK or Q88Q39_PSEPK

54. RD23C2F74, EC 2.5.1.48
   L-cysteine + O-succinyl-L-homoserine → H(+) + succinate + L-cystathionine  (cytoplasm)
   Genes: Q88E72_PSEPK or Q88Q39_PSEPK

55. RA3DDFF9E, EC 6.2.1.5
   CoA + succinate + ATP ⇌ ADP + phosphate + succinyl-CoA  (cytoplasm)
   Genes: Q88FB3_PSEPK and SUCC_PSEPK

56. RDD32633E, EC 2.3.1.109
   L-arginine + succinyl-CoA → H(+) + CoA + N(2)-(3-carboxylatopropionyl)-L-arginine(1-)  (cytoplasm)
   Genes: Q88EI2_PSEPK and Q88EI3_PSEPK

57. R1D836B93, EC 3.5.3.23
   2 H(+) + N(2)-(3-carboxylatopropionyl)-L-arginine(1-) + 2 H2O → N(2)-succinyl-L-ornithinate(1-) + CO2 + 2 NH4(+)  (cytoplasm)
   Genes: ASTB_PSEPK

58. RB84E9B93, EC 2.6.1.81
   N(2)-succinyl-L-ornithinate(1-) + 2-oxoglutarate → N-succinyl-L-glutamic 5-semialdehyde(2-) + L-glutamate  (cytoplasm)
   Genes: ARGD_PSEPK

59. REA71AEC6, EC 1.2.1.71
   N-succinyl-L-glutamic 5-semialdehyde(2-) + H2O + NAD(+) → 2 H(+) + NADH + N-(3-carboxylatopropanoyl)-L-glutamate(3-)  (cytoplasm)
   Genes: ASTD_PSEPK

60. R6DF305B9, EC 3.5.1.96
   N-(3-carboxylatopropanoyl)-L-glutamate(3-) + H2O → succinate + L-glutamate  (cytoplasm)
   Genes: ASTE_PSEPK

61. RFF976BE2, EC 2.5.1.48, 4.2.99.9
   H(+) + NH4(+) + 2-oxobutanoate + succinate ⇌ H2O + O-succinyl-L-homoserine  (cytoplasm)
   Genes: Q88E72_PSEPK or Q88Q39_PSEPK

62. R1BC7F65A, EC 2.6.1.76
   2-oxoglutarate + L-2,4-diaminobutanoate ⇌ L-aspartate 4-semialdehyde + L-glutamate  (cytoplasm)
   Genes: Q88F75_PSEPK or Q88J49_PSEPK

63. R9A20F05E, EC 1.1.1.3
   H(+) + NADH + L-aspartate 4-semialdehyde ⇌ L-homoserine + NAD(+)  (cytoplasm)
   Genes: Q88MU8_PSEPK

64. R872A45AB, EC 2.3.1.31
   CoA + O-acetyl-L-homoserine ⇌ acetyl-CoA + L-homoserine  (cytoplasm)
   Genes: METX_PSEPK and Q88CT2_PSEPK

65. R59C3623B, EC 2.3.3.9
   H2O + acetyl-CoA + glyoxylate → H(+) + CoA + (S)-malate  (cytoplasm)
   Genes: MASZ_PSEPK

66. R29CE564, EC 1.1.1.299, 1.1.1.37
   H(+) + NADH + oxaloacetate ⇌ NAD(+) + (S)-malate  (cytoplasm)
   Genes: MDH_PSEPK

67. R1DCB29B0, EC 1.1.1.211, 1.1.1.35
   (3S)-hydroxyhexanoyl-CoA + NAD(+) → H(+) + NADH + 3-oxohexanoyl-CoA  (cytoplasm)
   Genes: FADB_PSEPK or Q88KS5_PSEPK

68. R43D1C646, EC 2.3.1.16, 2.3.1.9
   CoA + 3-oxohexanoyl-CoA → acetyl-CoA + butanoyl-CoA  (cytoplasm)
   Genes: FADA_PSEPK or Q88KS4_PSEPK

69. R60B0BE3, EC 1.2.1.10
   CoA + acetaldehyde + NAD(+) ⇌ H(+) + NADH + acetyl-CoA  (cytoplasm)
   Genes: pWW0_093

70. R72F2416D, EC 2.3.1.-, 2.3.1.179, 2.3.1.180, 2.3.1.38, 2.3.1.41, 2.3.1.85, 2.3.1.86
   CoA + acetyl-[acyl-carrier protein] ⇌ acetyl-CoA + holo-[acyl-carrier protein]  (cytoplasm)
   Genes: Q88FC3_PSEPK

71. RA6731F75, EC 2.3.3.13
   H2O + acetyl-CoA + 3-methyl-2-oxobutanoate → H(+) + CoA + (2S)-2-isopropylmalate  (cytoplasm)
   Genes: LEU1_PSEPK

72. RE4B00DB4, EC 4.2.1.33
   2-isopropylmaleate + H2O ⇌ (2S)-2-isopropylmalate  (cytoplasm)
   Genes: LEUC_PSEPK and LEUD_PSEPK

73. RC8DE5C28, EC 2.3.1.1
   acetyl-CoA + L-glutamate → H(+) + CoA + N-acetyl-L-glutamate(2-)  (cytoplasm)
   Genes: ARGA_PSEPK or ARGJ_PSEPK

74. RE6ED2E76, EC 2.7.2.8
   ATP + N-acetyl-L-glutamate(2-) → N-acetyl-L-gamma-glutamyl phosphate(3-) + ADP  (cytoplasm)
   Genes: ARGB_PSEPK

75. R81D004DA, EC 1.2.1.38
   2-acetamido-5-oxopentanoate + NADP(+) + phosphate ⇌ H(+) + N-acetyl-L-gamma-glutamyl phosphate(3-) + NADPH  (cytoplasm)
   Genes: ARGC2_PSEPK

76. RF718443E, EC 2.3.1.35
   N-acetyl-L-glutamate(2-) + L-ornithine ⇌ N(2)-acetyl-L-ornithine + L-glutamate  (cytoplasm)
   Genes: ARGJ_PSEPK

77. RA8F9802D, EC 2.6.1.11
   2-acetamido-5-oxopentanoate + L-glutamate ⇌ 2-oxoglutarate + N(2)-acetyl-L-ornithine  (cytoplasm)
   Genes: ARGD_PSEPK

78. R39997F27, EC 2.6.1.42, 2.6.1.6, 2.6.1.67
   L-leucine + 2-oxoglutarate ⇌ 4-methyl-2-oxopentanoate + L-glutamate  (cytoplasm)
   Genes: Q88H54_PSEPK

79. R27A5E88F, EC 5.1.1.3
   D-glutamate ⇌ L-glutamate  (cytoplasm)
   Genes: MURI_PSEPK

80. R2A514FF5, EC 6.3.1.2
   NH4(+) + ATP + L-glutamate → H(+) + L-glutamine + ADP + phosphate  (cytoplasm)
   Genes: Q88CY3_PSEPK

81. R1D91677F, EC 1.4.1.13, 1.4.7.1, 3.5.1.2, 3.5.1.38, 4.3.3.6, 6.3.4.2, 6.3.5.2, 6.3.5.4, 6.3.5.5
   H2O + L-glutamine → NH4(+) + L-glutamate  (cytoplasm)
   Genes: ASPQ_PSEPK

82. R1D273CBA, EC 2.7.2.2
   CO2 + NH4(+) + ATP ⇌ 2 H(+) + carbamoyl phosphate + ADP  (cytoplasm)
   Genes: Q88P54_PSEPK

83. R70ADAFAA, EC 2.1.3.3
   carbamoyl phosphate + L-ornithine ⇌ H(+) + L-citrulline + phosphate  (cytoplasm)
   Genes: OTCC_PSEPK or OTC_PSEPK

84. R71BD1CCF, EC 6.3.4.5
   L-citrulline + ATP + L-aspartate → H(+) + diphosphate + AMP + 2-(N(omega)-L-arginino)succinate  (cytoplasm)
   Genes: ASSY_PSEPK

85. R5F4CEC96, EC 4.3.2.1
   L-arginine + fumarate ⇌ 2-(N(omega)-L-arginino)succinate  (cytoplasm)
   Genes: ARLY_PSEPK

86. R8B72B85E, EC 2.1.3.2
   carbamoyl phosphate + L-aspartate → H(+) + N-carbamoyl-L-aspartate(2-) + phosphate  (cytoplasm)
   Genes: PYRB_PSEPK

87. R34D3BC42, EC 3.5.2.3
   H(+) + N-carbamoyl-L-aspartate(2-) ⇌ H2O + (S)-dihydroorotate  (cytoplasm)
   Genes: PYRC_PSEPK

88. R86D09FA4, EC 4.4.1.1
   NH4(+) + 2-oxobutanoate + L-cysteine ⇌ H2O + L-cystathionine  (cytoplasm)
   Genes: Q88E72_PSEPK or Q88Q39_PSEPK

89. RD3FD3578, EC 4.4.1.8
   H2O + L-cystathionine → homocysteine zwitterion + NH4(+) + pyruvate  (cytoplasm)

90. RA528EB55, EC 2.5.1.49
   homocysteine zwitterion + acetate ⇌ O-acetyl-L-homoserine + hydrogen sulfide  (cytoplasm)
   Genes: Q88JW9_PSEPK

91. RA0B9C5E6, EC 2.5.1.47, 2.5.1.65
   O-acetyl-L-serine + hydrogen sulfide → acetate + L-cysteine  (cytoplasm)
   Genes: Q88E95_PSEPK or Q88MC0_PSEPK

92. R65796506_2, EC 1.2.1.3, 1.2.1.5
   2 H(+) + NADH + acetate ⇌ H2O + acetaldehyde + NAD(+)  (cytoplasm)
   Genes: Q88QE9_PSEPK

93. R1723CBEB, EC 4.1.2.48, 4.1.2.49, 4.1.2.5
   L-allo-threonine ⇌ glycine + acetaldehyde  (cytoplasm)
   Genes: Q88R13_PSEPK

94. R1E93863E, EC 4.1.2.48, 4.1.2.5
   L-threonine ⇌ glycine + acetaldehyde  (cytoplasm)
   Genes: Q88R13_PSEPK

95. RAFB654F, EC 6.3.2.3
   glycine + ATP + L-gamma-glutamyl-L-cysteine → H(+) + glutathione + ADP + phosphate  (cytoplasm)
   Genes: GSHB_PSEPK

96. RB87F9B6, EC 6.3.4.13
   glycine + ATP + 5-phospho-beta-D-ribosylaminium(1-) → H(+) + N(1)-(5-phospho-D-ribosyl)glycinamide(1-) + ADP + phosphate  (cytoplasm)
   Genes: PUR2_PSEPK

97. RE55038BE_2, EC 1.4.4.2, 1.8.1.4, 2.1.2.10
   glycine + (6S)-5,6,7,8-tetrahydrofolate + NAD(+) → NADH + CO2 + NH4(+) + (6R)-5,10-methylenetetrahydrofolate  (cytoplasm)
   Genes: (GCSH1_PSEPK and GCSP1_PSEPK and Q88FB1_PSEPK and Q88P67_PSEPK) or (GCSH2_PSEPK and GCSP2_PSEPK and GCST_PSEPK and Q88FB1_PSEPK)

98. R8B7D9DD0_1, EC 4.3.1.15, 4.3.1.17, 4.3.1.19
   NH4(+) + pyruvate ⇌ L-serine  (cytoplasm)
   Genes: Q88I57_PSEPK or Q88P66_PSEPK or Q88R37_PSEPK

99. R8B7D9DD0_2, EC 4.3.1.15, 4.3.1.17, 4.3.1.19
   NH4(+) + pyruvate ⇌ L-serine  (cytoplasm)
   Genes: Q88CN1_PSEPK or Q88HB4_PSEPK

100. RA28EF8C0, EC 4.2.1.122, 4.2.1.20
   indole + L-serine → H2O + L-tryptophan  (cytoplasm)
   Genes: TRPB_PSEPK

101. RA9996BE5, EC 1.4.1.13, 1.4.1.3, 1.4.1.4
   H(+) + NH4(+) + 2-oxoglutarate + NADPH ⇌ H2O + NADP(+) + L-glutamate  (cytoplasm)
   Genes: Q88Q23_PSEPK

102. RA43CA1FF, EC 1.1.1.42
   CO2 + 2-oxoglutarate + NADPH ⇌ NADP(+) + isocitrate  (cytoplasm)
   Genes: Q88FS1_PSEPK or Q88FS2_PSEPK

103. RA6FDE8D6, EC 1.3.1.2
   H(+) + uracil + NADPH ⇌ NADP(+) + 5,6-dihydrouracil  (cytoplasm)
   Genes: Q88FQ0_PSEPK

104. RE1CA5644, EC 3.5.2.2
   H2O + 5,6-dihydrouracil → H(+) + 3-ureidopropanoate  (cytoplasm)

105. RA6046011, EC 3.5.1.6
   2 H(+) + H2O + 3-ureidopropanoate → CO2 + beta-alanine + NH4(+)  (cytoplasm)
   Genes: Q88Q81_PSEPK

106. R471967E1, EC 6.3.2.1
   beta-alanine + ATP + (R)-pantoate → H(+) + diphosphate + AMP + (R)-pantothenate  (cytoplasm)
   Genes: PANC_PSEPK

107. R8F756DED, EC 2.7.1.33
   ATP + (R)-pantothenate → H(+) + (R)-4'-phosphopantothenate + ADP  (cytoplasm)
   Genes: COAX_PSEPK

108. RE55038BE_1, EC 1.4.4.2, 1.8.1.4, 2.1.2.10
   NADH + CO2 + NH4(+) + (6R)-5,10-methylenetetrahydrofolate → glycine + (6S)-5,6,7,8-tetrahydrofolate + NAD(+)  (cytoplasm)
   Genes: GCST_PSEPK or Q88P67_PSEPK

109. R3333A5C0, EC 1.1.1.178, 1.1.1.35
   H(+) + NADH + 2-methyl-3-oxobutanoyl-CoA ⇌ (2S,3S)-3-hydroxy-2-methylbutanoyl-CoA + NAD(+)  (cytoplasm)

110. R3FB7A5C0, EC 2.7.1.23
   ATP + NAD(+) → H(+) + NADP(+) + ADP  (cytoplasm)
   Genes: NADK_PSEPK

111. RC9D3A194, EC 1.1.1.25, 1.1.1.282
   H(+) + NADPH + 3-dehydroshikimate ⇌ NADP(+) + shikimate  (cytoplasm)
   Genes: Q88IJ7_PSEPK or Q88RQ5_PSEPK

112. RD7AE4A96, EC 1.1.1.363, 1.1.1.49
   NADP(+) + beta-D-glucose 6-phosphate → H(+) + 6-phospho-D-glucono-1,5-lactone + NADPH  (cytoplasm)
   Genes: Q88P31_PSEPK

113. R3BABACC5, EC 3.1.1.31
   H2O + 6-phospho-D-glucono-1,5-lactone → H(+) + 6-phospho-D-gluconate  (cytoplasm)
   Genes: Q88P30_PSEPK

114. R2AC56194, EC 4.2.1.12
   6-phospho-D-gluconate → H2O + 2-dehydro-3-deoxy-6-phospho-D-gluconate  (cytoplasm)
   Genes: Q88P43_PSEPK

115. R6BE75EA, EC 4.1.2.14, 4.1.2.55
   2-dehydro-3-deoxy-6-phospho-D-gluconate → pyruvate + D-glyceraldehyde 3-phosphate  (cytoplasm)
   Genes: Q88P29_PSEPK

116. R1D0E6BA2, EC 2.2.1.7
   H(+) + pyruvate + D-glyceraldehyde 3-phosphate → CO2 + 1-deoxy-D-xylulose 5-phosphate  (cytoplasm)
   Genes: DXS_PSEPK

117. R44EABFA5, EC 1.1.1.267
   H(+) + NADPH + 1-deoxy-D-xylulose 5-phosphate → 2-C-methyl-D-erythritol 4-phosphate + NADP(+)  (cytoplasm)
   Genes: DXR_PSEPK

118. RA5E05149, EC 2.7.7.60
   H(+) + 2-C-methyl-D-erythritol 4-phosphate + CTP → diphosphate + 4-CDP-2-C-methyl-D-erythritol  (cytoplasm)
   Genes: ISPD_PSEPK

119. R6DC5ED65, EC 2.7.1.148
   4-CDP-2-C-methyl-D-erythritol + ATP → H(+) + 4-CDP-2-C-methyl-D-erythritol 2-phosphate + ADP  (cytoplasm)
   Genes: ISPE_PSEPK

120. R870CDBC7, EC 4.6.1.12
   4-CDP-2-C-methyl-D-erythritol 2-phosphate → 2-C-methyl-D-erythritol 2,4-cyclic diphosphate + CMP  (cytoplasm)
   Genes: ISPF_PSEPK

121. RD7DCF7F9, EC 1.1.1.100, 2.3.1.-, 2.3.1.85, 2.3.1.86
   3-Oxodecanoyl-[acp] + NADPH ⇌ NADP(+) + (R)-3-Hydroxydecanoyl-[acyl-carrier protein]  (cytoplasm)
   Genes: Q88LL6_PSEPK

122. RDF69E6AA, EC 1.1.1.43
   H(+) + 6-phospho-2-dehydro-D-gluconate + NADPH ⇌ 6-phospho-D-gluconate + NADP(+)  (cytoplasm)
   Genes: Q88HI1_PSEPK

123. RE3198A0B, EC 1.1.1.351, 1.1.1.44
   6-phospho-D-gluconate + NADP(+) → CO2 + D-ribulose 5-phosphate + NADPH  (cytoplasm)
   Genes: Q88FP6_PSEPK

124. R243773E7, EC 5.1.3.1
   D-ribulose 5-phosphate ⇌ D-xylulose 5-phosphate  (cytoplasm)
   Genes: Q88QS3_PSEPK

125. R86D6FB41, EC 4.1.99.12
   D-ribulose 5-phosphate → H(+) + 2-hydroxy-3-oxobutyl phosphate + formate  (cytoplasm)
   Genes: Q88GB1_PSEPK or Q88QH7_PSEPK or RIBB_PSEPK

126. R8AFA63BD, EC 2.5.1.78, 2.5.1.9
   2-hydroxy-3-oxobutyl phosphate + 5-amino-6-(D-ribitylamino)uracil → H(+) + 6,7-dimethyl-8-(1-D-ribityl)lumazine + 2 H2O + phosphate  (cytoplasm)
   Genes: RISB_PSEPK

127. RAFD42FFA, EC 2.5.1.9
   H(+) + 2 6,7-dimethyl-8-(1-D-ribityl)lumazine → riboflavin + 5-amino-6-(D-ribitylamino)uracil  (cytoplasm)
   Genes: Q88QH8_PSEPK

128. R6828AD40, EC 2.7.1.26
   riboflavin + ATP → H(+) + FMN + ADP  (cytoplasm)
   Genes: Q88Q93_PSEPK

129. R77CA67D2, EC 1.5.1.-, 1.5.1.38, 1.5.1.39
   2 H(+) + FMN + NADPH → FMNH2 + NADP(+)  (cytoplasm)
   Genes: SSUE_PSEPK

130. RE3FADAA9, EC 1.1.1.100, 2.3.1.-, 2.3.1.85, 2.3.1.86
   H(+) + 3-Oxododecanoyl-[acp] + NADPH ⇌ (R)-3-Hydroxydodecanoyl-[acp] + NADP(+)  (cytoplasm)
   Genes: Q88LL6_PSEPK

131. RB5C676C7, EC 2.3.1.-, 2.3.1.85, 2.3.1.86, 4.2.1.58, 4.2.1.59, 4.2.1.60, 4.2.1.61
   (R)-3-Hydroxydodecanoyl-[acp] → H2O + trans-Dodec-2-enoyl-[acp]  (cytoplasm)
   Genes: FABA_PSEPK or FABZ_PSEPK

132. REB030598, EC 1.1.1.100, 2.3.1.-, 2.3.1.85, 2.3.1.86
   (R)-3-Hydroxyoctanoyl-[acyl-carrier protein] + NADP(+) ⇌ 3-Oxooctanoyl-[acp] + NADPH  (cytoplasm)
   Genes: Q88LL6_PSEPK

133. RBB942DF5, EC 2.7.7.2
   H(+) + FMN + ATP → diphosphate + FAD  (cytoplasm)
   Genes: Q88Q93_PSEPK

134. RF6B79438, EC 1.2.1.2
   formate + NAD(+) → NADH + CO2  (cytoplasm)
   Genes: (FDHE_PSEPK and Q88QK0_PSEPK and Q88QK1_PSEPK) or (Q88KV3_PSEPK and Q88KV4_PSEPK and Q88KV5_PSEPK and Q88KV6_PSEPK)

135. R6EA419E5, EC 2.3.1.-, 2.3.1.85, 2.3.1.86, 4.2.1.58, 4.2.1.59, 4.2.1.60, 4.2.1.61
   H(+) + (R)-3-Hydroxydecanoyl-[acyl-carrier protein] → H2O + trans-Dec-2-enoyl-[acp]  (cytoplasm)
   Genes: FABA_PSEPK or FABZ_PSEPK

136. R269FD9C3, EC 2.7.9.2
   H2O + pyruvate + ATP → 2 H(+) + AMP + phosphoenolpyruvate + phosphate  (cytoplasm)
   Genes: Q88L53_PSEPK

137. R2FC64CE2, EC 2.5.1.54
   H2O + D-erythrose 4-phosphate + phosphoenolpyruvate → 7-phospho-2-dehydro-3-deoxy-D-arabino-heptonate + phosphate  (cytoplasm)
   Genes: Q88IB9_PSEPK or Q88KG6_PSEPK

138. R9D1B4549, EC 4.2.3.4
   7-phospho-2-dehydro-3-deoxy-D-arabino-heptonate → 3-dehydroquinate + phosphate  (cytoplasm)
   Genes: AROB_PSEPK

139. RA273BC1A, EC 4.2.1.10
   H2O + 3-dehydroshikimate ⇌ 3-dehydroquinate  (cytoplasm)
   Genes: AROQ1_PSEPK or AROQ2_PSEPK or Q88IJ6_PSEPK

140. R5F01904, EC 2.5.1.19
   3-phosphoshikimate + phosphoenolpyruvate ⇌ 5-O-(1-carboxyvinyl)-3-phosphoshikimate + phosphate  (cytoplasm)
   Genes: Q88M05_PSEPK

141. RAB311DE2, EC 4.2.3.5
   5-O-(1-carboxyvinyl)-3-phosphoshikimate → chorismate + phosphate  (cytoplasm)
   Genes: AROC_PSEPK

142. RE7186160, EC 5.4.99.5
   chorismate → prephenate  (cytoplasm)
   Genes: Q88M06_PSEPK

143. R5EDF42A7, EC 1.3.1.12
   prephenate + NAD(+) → NADH + CO2 + 3-(4-hydroxyphenyl)pyruvate  (cytoplasm)
   Genes: Q88M05_PSEPK

144. R13BF81AA, EC 1.13.11.27
   3-(4-hydroxyphenyl)pyruvate + O2 → CO2 + homogentisate  (cytoplasm)
   Genes: Q88HC7_PSEPK

145. RFBFD2C92, EC 1.13.11.5
   homogentisate + O2 → H(+) + 4-maleylacetoacetate  (cytoplasm)
   Genes: HGD_PSEPK

146. R4D1DE9FC, EC 5.2.1.2
   4-maleylacetoacetate → 4-fumarylacetoacetate  (cytoplasm)
   Genes: Q88E49_PSEPK

147. R7DA141D0, EC 3.7.1.2
   H2O + 4-fumarylacetoacetate → H(+) + acetoacetate + fumarate  (cytoplasm)
   Genes: Q88E48_PSEPK

148. RFE00B6AA, EC 1.1.1.30
   H(+) + NADH + acetoacetate ⇌ (R)-3-hydroxybutanoate + NAD(+)  (cytoplasm)
   Genes: Q88IC6_PSEPK

149. R43708B72, EC 1.2.1.54
   4-guanidinobutanal + H2O + NAD(+) → 2 H(+) + NADH + 4-guanidinobutanoate  (cytoplasm)
   Genes: Q88CA3_PSEPK

150. R3F8608DC, EC 3.5.3.7
   4-guanidinobutanoate + H2O → urea + 4-aminobutanoate  (cytoplasm)
   Genes: Q88EE2_PSEPK

151. RB4DA9896, EC 3.5.1.5
   2 H(+) + urea + H2O → CO2 + 2 NH4(+)  (cytoplasm)
   Genes: URE1_PSEPK and URE2_PSEPK and URE3_PSEPK

152. R835EDBFE, EC 2.6.1.19
   succinate semialdehyde + L-glutamate ⇌ 4-aminobutanoate + 2-oxoglutarate  (cytoplasm)
   Genes: DAVT_PSEPK or Q88FI7_PSEPK

153. R3AA50A02, EC 2.6.1.17
   N-succinyl-LL-2,6-diaminopimelate + 2-oxoglutarate ⇌ L-2-succinylamino-6-oxopimelate + L-glutamate  (cytoplasm)
   Genes: Q88MI3_PSEPK

154. R2F995547, EC 2.6.1.5, 2.6.1.57
   4-methylthio-2-oxobutanoate + L-glutamate → 2-oxoglutarate + L-methionine  (cytoplasm)
   Genes: Q88GX7_PSEPK or Q88LG1_PSEPK

155. R4AB610A3, EC 1.2.1.52, 1.2.4.2, 1.8.1.4, 2.3.1.61
   CoA + 2-oxoglutarate + NAD(+) → NADH + CO2 + succinyl-CoA  (cytoplasm)
   Genes: Q88FA9_PSEPK and Q88FB0_PSEPK and Q88FB1_PSEPK

156. RF09BEF23, EC 2.8.3.6
   3-oxoadipate + succinyl-CoA → 3-oxoadipyl-CoA + succinate  (cytoplasm)
   Genes: PCAJ_PSEPK and Q88FX5_PSEPK

157. RFFDD1B42, EC 2.3.1.117
   H2O + (S)-2,3,4,5-tetrahydrodipicolinate + succinyl-CoA → CoA + L-2-succinylamino-6-oxopimelate  (cytoplasm)
   Genes: DAPD_PSEPK

158. R57BBA729, EC 2.6.1.1
   2-oxoglutarate + L-aspartate ⇌ oxaloacetate + L-glutamate  (cytoplasm)
   Genes: Q88GK0_PSEPK

159. RF07C7ED, EC 1.1.1.38, 1.1.1.40, 4.1.1.3
   H(+) + oxaloacetate → CO2 + pyruvate  (cytoplasm)
   Genes: Q88C37_PSEPK

160. R66AD227F, EC 2.2.1.6
   H(+) + 2-oxobutanoate + pyruvate → (S)-2-hydroxy-2-ethyl-3-oxobutanoate + CO2  (cytoplasm)
   Genes: Q88DY8_PSEPK and Q88DY9_PSEPK

161. R6F8DFDA3, EC 2.2.1.6
   H(+) + 2 pyruvate → (2S)-2-acetolactate + CO2  (cytoplasm)
   Genes: Q88DY8_PSEPK and Q88DY9_PSEPK

162. R726C5D38, EC 6.4.1.1
   pyruvate + ATP + hydrogencarbonate → H(+) + oxaloacetate + ADP + phosphate  (cytoplasm)
   Genes: Q88C36_PSEPK

163. RFA5C4F15, EC 2.3.3.1, 2.3.3.16, 2.3.3.3
   H2O + acetyl-CoA + oxaloacetate → H(+) + CoA + citrate  (cytoplasm)
   Genes: Q88FA4_PSEPK

164. RCB2584A5, EC 4.2.1.3
   citrate ⇌ H2O + cis-aconitate  (cytoplasm)
   Genes: Q88KF1_PSEPK or Q88L24_PSEPK

165. R79C39036, EC 4.2.1.3
   H2O + cis-aconitate ⇌ isocitrate  (cytoplasm)
   Genes: Q88KF1_PSEPK or Q88L24_PSEPK

166. RC196FD81, EC 4.1.3.1
   isocitrate → succinate + glyoxylate  (cytoplasm)
   Genes: Q88FI0_PSEPK

167. RABC253CB, EC 4.1.1.47
   H(+) + 2 glyoxylate → CO2 + 2-hydroxy-3-oxopropanoate  (cytoplasm)
   Genes: Q88F03_PSEPK

168. R987F2BD6, EC 5.3.1.22
   3-hydroxypyruvate ⇌ 2-hydroxy-3-oxopropanoate  (cytoplasm)
   Genes: Q88F02_PSEPK

169. REF2EC274, EC 1.1.1.60
   D-glycerate + NAD(+) ⇌ H(+) + NADH + 2-hydroxy-3-oxopropanoate  (cytoplasm)
   Genes: Q88F01_PSEPK

170. REEB83731, EC 4.2.1.3
   citrate ⇌ isocitrate  (cytoplasm)
   Genes: Q88KF1_PSEPK or Q88L24_PSEPK

171. R78E7199E, EC 2.6.1.84
   5-guanidino-2-oxopentanoate + L-alanine ⇌ pyruvate + L-arginine  (cytoplasm)
   Genes: Q88GK0_PSEPK

172. R98D4EF19, EC 2.6.1.2
   2-oxoglutarate + L-alanine ⇌ pyruvate + L-glutamate  (cytoplasm)

173. RE3ABD960, EC 1.2.1.51, 1.2.4.1, 1.8.1.4, 2.3.1.12
   CoA + pyruvate + NAD(+) → NADH + CO2 + acetyl-CoA  (cytoplasm)
   Genes: (Q88C17_PSEPK and Q88QZ5_PSEPK and Q88QZ6_PSEPK) or (Q88FB1_PSEPK and Q88QZ5_PSEPK and Q88QZ6_PSEPK)

174. R52C2A66F, EC 6.3.2.12, 6.3.2.17
   ATP + 7,8-dihydropteroate + L-glutamate → H(+) + 7,8-dihydrofolate + ADP + phosphate  (cytoplasm)
   Genes: Q88LD8_PSEPK

175. R7F0E3AF7, EC 2.6.1.1, 2.6.1.5, 2.6.1.57, 2.6.1.9
   3-(4-hydroxyphenyl)pyruvate + L-glutamate ⇌ 2-oxoglutarate + L-tyrosine  (cytoplasm)
   Genes: Q88GX7_PSEPK or Q88LG1_PSEPK

176. R83ED5B3, EC 1.4.1.13
   H(+) + 2-oxoglutarate + L-glutamine + NADPH → NADP(+) + 2 L-glutamate  (cytoplasm)
   Genes: Q88CV4_PSEPK and Q88CV5_PSEPK

177. R910B980C, EC 2.6.1.42
   2-oxoglutarate + L-isoleucine ⇌ (S)-3-methyl-2-oxopentanoate + L-glutamate  (cytoplasm)
   Genes: Q88H54_PSEPK

178. RAC97DA3F, EC 4.1.1.15
   H(+) + L-glutamate → CO2 + 4-aminobutanoate  (cytoplasm)
   Genes: SPEA_PSEPK

179. RB032AF38, EC 2.6.1.52
   2-oxoglutarate + O-phospho-L-serine ⇌ 3-phosphonooxypyruvate + L-glutamate  (cytoplasm)
   Genes: SERC_PSEPK

180. RD7E92D69, EC 1.1.1.95
   3-phospho-D-glycerate + NAD(+) ⇌ H(+) + NADH + 3-phosphonooxypyruvate  (cytoplasm)
   Genes: Q88CM5_PSEPK

181. RB62274B5, EC 2.6.1.52
   (R)-3-hydroxy-2-oxo-4-phosphonooxybutanoate + L-glutamate ⇌ 2-oxoglutarate + 4-(phosphonooxy)-L-threonine  (cytoplasm)
   Genes: SERC_PSEPK

182. RD462190A, EC 2.6.1.9
   3-(imidazol-4-yl)-2-oxopropyl phosphate + L-glutamate ⇌ L-histidinol phosphate + 2-oxoglutarate  (cytoplasm)
   Genes: HIS8_PSEPK

183. RF3AF94EC, EC 3.1.3.15
   L-histidinol phosphate + H2O → L-histidinol + phosphate  (cytoplasm)
   Genes: GMHBB_PSEPK

184. RB9D38C7E, EC 6.1.1.17, 6.1.1.24
   ATP + L-glutamate + tRNA(Glu) → diphosphate + AMP + Glu-tRNA(Glu)  (cytoplasm)
   Genes: SYE_PSEPK

185. R1D4F4F2, EC 1.2.1.70
   H(+) + NADPH + Glu-tRNA(Glu) → (S)-4-amino-5-oxopentanoate + NADP(+) + tRNA(Glu)  (cytoplasm)
   Genes: HEM1_PSEPK

186. R8B9B0F03, EC 5.4.3.8
   (S)-4-amino-5-oxopentanoate → 5-aminolevulinate  (cytoplasm)
   Genes: GSA_PSEPK

187. RBC32739D, EC 4.2.1.24
   2 5-aminolevulinate → H(+) + 2 H2O + porphobilinogen  (cytoplasm)
   Genes: Q88HN1_PSEPK or Q88IT6_PSEPK

188. R1F7067FD, EC 2.5.1.61, 4.3.1.8
   H2O + 4 porphobilinogen → 4 NH4(+) + preuroporphyrinogen(8-)  (cytoplasm)
   Genes: HEM3_PSEPK

189. R40D1D1F, EC 4.2.1.75
   preuroporphyrinogen(8-) → H2O + uroporphyrinogen III  (cytoplasm)
   Genes: Q88RE4_PSEPK

190. R4799A1CC, EC 4.1.1.37
   4 H(+) + uroporphyrinogen III → 4 CO2 + coproporphyrinogen III  (cytoplasm)
   Genes: DCUP_PSEPK

191. R8C29940F, EC 1.3.98.3, 1.3.99.22
   2 S-adenosyl-L-methionine + coproporphyrinogen III → 2 CO2 + 2 5'-deoxyadenosine + protoporphyrinogen IX + 2 L-methionine  (cytoplasm)
   Genes: Q88F35_PSEPK

192. RB1465468, EC 2.1.1.14
   homocysteine zwitterion + 5-methyltetrahydropteroyltri-L-glutamate ⇌ tetrahydropteroyltri-L-glutamate + L-methionine  (cytoplasm)
   Genes: Q88JF1_PSEPK

193. RE7CA1416, EC 1.3.3.3
   2 H(+) + O2 + coproporphyrinogen III → 2 CO2 + 2 H2O + protoporphyrinogen IX  (cytoplasm)
   Genes: HEM6_PSEPK

194. RC2158FA0, EC 2.1.1.107
   2 S-adenosyl-L-methionine + uroporphyrinogen III → H(+) + 2 S-adenosyl-L-homocysteine + precorrin-2  (cytoplasm)
   Genes: CYSG_PSEPK or Q88L45_PSEPK

195. R8CC7D447, EC 2.1.1.130
   S-adenosyl-L-methionine + precorrin-2 → H(+) + precorrin-3A + S-adenosyl-L-homocysteine  (cytoplasm)
   Genes: Q88DJ8_PSEPK

196. RC5502FE5, EC 1.3.1.76
   precorrin-2 + NAD(+) → 2 H(+) + NADH + sirohydrochlorin  (cytoplasm)
   Genes: CYSG_PSEPK

197. RA52020E4, EC 4.99.1.4
   Fe(2+) + sirohydrochlorin → 2 H(+) + siroheme  (cytoplasm)
   Genes: CYSG_PSEPK

198. RBA1EB653, EC 2.7.2.11
   ATP + L-glutamate → L-gamma-glutamyl phosphate(2-) + ADP  (cytoplasm)
   Genes: PROB_PSEPK

199. R83963088, EC 1.2.1.41
   H(+) + L-gamma-glutamyl phosphate(2-) + NADPH → L-glutamate 5-semialdehyde + NADP(+) + phosphate  (cytoplasm)
   Genes: PROA_PSEPK

200. RF471B1E2
   H(+) + 1-pyrroline-5-carboxylate + H2O ⇌ L-glutamate 5-semialdehyde  (cytoplasm)

201. RD6890A99, EC 6.3.2.2
   ATP + L-cysteine + L-glutamate → H(+) + L-gamma-glutamyl-L-cysteine + ADP + phosphate  (cytoplasm)
   Genes: GSH1_PSEPK

202. R59690FF8, EC 3.5.3.6
   H2O + L-arginine → NH4(+) + L-citrulline  (cytoplasm)
   Genes: ARCA_PSEPK

203. R99B31807, EC 4.1.1.19
   H(+) + L-arginine → CO2 + agmatine  (cytoplasm)
   Genes: SPEA_PSEPK

204. R4938DB0B, EC 3.5.3.11
   H2O + agmatine → urea + putrescine  (cytoplasm)
   Genes: Q88KU3_PSEPK

205. RD001A12A, EC 2.5.1.16
   putrescine + S-adenosyl 3-(methylthio)propylamine → H(+) + spermidine + S-methyl-5'-thioadenosine  (cytoplasm)

206. R48F8F58C, EC 1.1.1.211, 1.1.1.35
   (3S)-hydroxydecanoyl-CoA + NAD(+) → H(+) + NADH + 3-oxodecanoyl-CoA  (cytoplasm)
   Genes: FADB_PSEPK or Q88KS5_PSEPK

207. RF847B611, EC 2.3.1.16, 2.3.1.9
   CoA + 3-oxodecanoyl-CoA → acetyl-CoA + octanoyl-CoA  (cytoplasm)
   Genes: FADA_PSEPK

208. RC3F565BB, EC 1.3.3.6, 1.3.8.7, 1.3.8.8, 1.3.99.-, 1.3.99.3
   H(+) + FAD + octanoyl-CoA ⇌ FADH2 + (2E)-octenoyl-CoA  (cytoplasm)
   Genes: Q88LN6_PSEPK

209. R67BB47C9, EC 4.2.1.17, 4.2.1.74
   H2O + (2E)-octenoyl-CoA ⇌ (3S)-hydroxyoctanoyl-CoA  (cytoplasm)
   Genes: FADB_PSEPK or Q88KS2_PSEPK

210. RB39DA4D5, EC 1.1.1.211, 1.1.1.35
   (3S)-hydroxyoctanoyl-CoA + NAD(+) → H(+) + NADH + 3-oxooctanoyl-CoA  (cytoplasm)
   Genes: FADB_PSEPK or Q88KS5_PSEPK

211. R6861B226, EC 2.3.1.16
   CoA + 3-oxooctanoyl-CoA → acetyl-CoA + hexanoyl-CoA  (cytoplasm)
   Genes: FADA_PSEPK

212. RCF2D01E1, EC 1.3.3.6, 1.3.8.1, 1.3.8.7, 1.3.8.8, 1.3.99.-, 1.3.99.3
   H(+) + FAD + hexanoyl-CoA ⇌ FADH2 + (2E)-hexenoyl-CoA  (cytoplasm)
   Genes: Q88KS3_PSEPK or Q88LN6_PSEPK

213. R975BEC99, EC 4.2.1.17, 4.2.1.74
   H2O + (2E)-hexenoyl-CoA ⇌ (3S)-hydroxyhexanoyl-CoA  (cytoplasm)
   Genes: FADB_PSEPK or Q88KS2_PSEPK